starch biosynthesis in an organism or community that the file does not name
Subsystem of Oxford Tomato Core Model (ljs1002/Shameer-et-al-Productivity-potential-of-CAM), a genome-scale metabolic model of an organism or community that the file does not name. It holds 6 reactions and 31 genes.

1. GLUC1PADENYLTRANS-RXN:Glucose-1-phosphate adenylyltransferase, EC 2.7.7.27
   0.45 H+ + GLC-1-P + 0.9 ATP + 0.1 aATP -> 0.55 PPi + 0.45 bPPI + ADP-D-GLUCOSE  (plastid)
   Genes: (SOLYC07G056140.2) or (SOLYC08G015670.2) or (SOLYC07G019440.2) or (SOLYC01G079790.2) or (SOLYC03G113790.2) or (SOLYC12G011120.1) or (SOLYC01G109790.2)

2. GLYCOGENSYN-RXN:Starch (bacterial glycogen) synthase, EC 2.4.1.21
   ADP-D-GLUCOSE -> 0.2 aADP + 0.8 H+ + 0.8 ADP + STARCH  (plastid)
   Genes: (SOLYC02G091760.1) or (SOLYC03G083090.2) or (SOLYC02G088000.2) or (SOLYC05G025910.2) or (SOLYC08G083320.2) or (SOLYC02G080570.2) or (SOLYC07G025180.1) or (SOLYC02G071040.2) or (SOLYC10G046840.1) or (SOLYC02G091750.2) or (SOLYC06G048800.1) or (SOLYC02G091770.1) or (SOLYC03G059290.1) or (SOLYC11G039760.1) or (SOLYC01G056650.1) or (SOLYC07G042830.2) or (SOLYC07G039260.1)

3. PHOSPHOGLUCMUT-RXN:Phosphoglucomutase, EC 5.4.2.2
   GLC-1-P <-> GLC-6-P  (plastid)
   Genes: (SOLYC08G077270.2) or (SOLYC04G005030.2) or (SOLYC04G045340.2) or (SOLYC05G026490.2) or (SOLYC03G006870.2)

4. PGLUCISOM-RXN:Glucose-6-phosphate isomerase, EC 5.3.1.9
   GLC-6-P <-> FRUCTOSE-6P  (plastid)
   Genes: (SOLYC12G014380.1) or (SOLYC04G076090.2)

5. PHOSPHOGLUCMUT-RXN:Phosphoglucomutase, EC 5.4.2.2
   GLC-1-P <-> GLC-6-P  (cytoplasm)
   Genes: (SOLYC08G077270.2) or (SOLYC04G005030.2) or (SOLYC04G045340.2) or (SOLYC05G026490.2) or (SOLYC03G006870.2)

6. PGLUCISOM-RXN:Glucose-6-phosphate isomerase, EC 5.3.1.9
   GLC-6-P <-> FRUCTOSE-6P  (cytoplasm)
   Genes: (SOLYC12G014380.1) or (SOLYC04G076090.2)

Genes: SOLYC12G014380.1, SOLYC04G076090.2, SOLYC02G091760.1, SOLYC03G083090.2, SOLYC02G088000.2, SOLYC05G025910.2, SOLYC08G083320.2, SOLYC02G080570.2, SOLYC07G025180.1, SOLYC02G071040.2, SOLYC10G046840.1, SOLYC02G091750.2, SOLYC06G048800.1, SOLYC02G091770.1, SOLYC03G059290.1, SOLYC11G039760.1, SOLYC01G056650.1, SOLYC07G042830.2, SOLYC07G039260.1, SOLYC07G056140.2, SOLYC08G015670.2, SOLYC07G019440.2, SOLYC01G079790.2, SOLYC03G113790.2, SOLYC12G011120.1, SOLYC01G109790.2, SOLYC08G077270.2, SOLYC04G005030.2, SOLYC04G045340.2, SOLYC05G026490.2, SOLYC03G006870.2